One subsystem of Vo2023 - M. maripaludis S2 constraint-based metabolic model (zoey-rw/soil_microbe_GEMs), a genome-scale metabolic model of an organism or community that the file does not name: 17 reactions and 4 genes.

1. alpha-ketoglutarate:CoA ligase, EC 4.1.3.-
   Acetyl-CoA + 2-Oxoglutarate ⇌ H+ + CoA + trans-homoaconitate  (unknownCompartment1)
   Genes: MMP0153

2. trans-homoaconitate hydrolase
   H2O + trans-homoaconitate ⇌ S-homocitrate  (unknownCompartment1)

3. (S)-homocitrate dehydratase
   S-homocitrate ⇌ H2O + cis-Homoaconitate  (unknownCompartment1)

4. cis-homoaconitate hydrolase
   H2O + cis-Homoaconitate ⇌ threo-isohomocitrate  (unknownCompartment1)
   Genes: MMP1480 and MMP0381

5. threo-isohomocitrate dehydrogenase
   NAD + threo-isohomocitrate ⇌ CO2 + NADH + 2-oxohexanedioic acid  (unknownCompartment1)
   Genes: MMP0880

6. alpha-ketoadipate:CoA ligase
   Acetyl-CoA + H2O + 2-oxohexanedioic acid ⇌ H+ + CoA + (R)-(homo)2citrate  (unknownCompartment1)
   Genes: MMP0153

7. (R)-(homo)2citrate dehydratase, EC 4.2.1.114
   (R)-(homo)2citrate ⇌ H2O + cis-(homo)2aconitate  (unknownCompartment1)
   Genes: MMP1480 and MMP0381

8. cis-(homo)2aconitate hydrolase, EC 4.2.1.114
   H2O + cis-(homo)2aconitate ⇌ (-)threo-iso(homo)2citrate  (unknownCompartment1)
   Genes: MMP1480 and MMP0381

9. threo-iso(homo)2citrate dehydrogenase
   NAD + (-)threo-iso(homo)2citrate ⇌ CO2 + NADH + 2-oxoheptanedioic acid  (unknownCompartment1)
   Genes: MMP0880

10. alpha-ketopimelate:CoA ligase
   Acetyl-CoA + H2O + 2-oxoheptanedioic acid ⇌ H+ + CoA + (R)-(homo)3citrate  (unknownCompartment1)
   Genes: MMP0153

11. (R)-(homo)3citrate dehydratase, EC 4.2.1.114
   (R)-(homo)3citrate ⇌ H2O + cis-(homo)3aconitate  (unknownCompartment1)
   Genes: MMP1480 and MMP0381

12. cis-(homo)3aconitate hydrolase, EC 4.2.1.114
   H2O + cis-(homo)3aconitate ⇌ (-)threo-iso(homo)3citrate  (unknownCompartment1)
   Genes: MMP1480 and MMP0381

13. threo-iso(homo)3citrate dehydrogenase
   NAD + (-)threo-iso(homo)3citrate ⇌ CO2 + NADH + 2-Oxosuberate  (unknownCompartment1)
   Genes: MMP0880

14. rxn11855
   H+ + 2-Oxosuberate ⇌ CO2 + 7-oxoheptanoic acid  (unknownCompartment1)

15. 7-mercaptoheptanoate synthase
   H+ + NADH + L-Cysteine + 7-oxoheptanoic acid ⇌ NAD + L-Serine + 7-mercaptoheptanoic acid  (unknownCompartment1)

16. 7-mercaptoheptanoylthreonine synthase
   L-Threonine + ATP + 7-mercaptoheptanoic acid ⇌ H+ + Phosphate + ADP + 7-mercaptoheptanoylthreonine  (unknownCompartment1)

17. Coenzyme B synthase, EC 2.7.1.-
   ATP + 7-mercaptoheptanoylthreonine ⇌ ADP + HTP  (unknownCompartment1)

Subsystem: Coenzyme B Biosynthesis